AGORA2 Pseudomonas fluorescens LMG 5329: Peptide metabolism
Organism: Pseudomonas fluorescens LMG 5329
18 reactions and 4 genes.
Reactions are grouped by the subsystem they have in other AGORA2 strains.

1. Hydrolysis of L-alanyl-L-aspartate (ALAASP1c), EC 3.4.11.23
   L-alanyl-L-aspartate + Water <-> L-alanine + L-aspartate  (cytoplasm)
   Genes: K814_RS06230 or K814_RS09160 or K814_RS01405 or K814_RS20605

2. Hydrolysis of L-alanyl-L-glutamine (ALAGLN1c), EC 3.4.11.23
   L-alanyl-L-glutamine + Water <-> L-alanine + L-glutamine  (cytoplasm)
   Genes: K814_RS06230 or K814_RS09160 or K814_RS01405 or K814_RS20605

3. Hydrolysis of L-alanyl-L-glutamate (ALAGLU1c), EC 3.4.11.23
   L-alanyl-L-glutamate + Water <-> L-alanine + L-glutamate  (cytoplasm)
   Genes: K814_RS06230 or K814_RS09160 or K814_RS01405 or K814_RS20605

4. Hydrolysis of L-alanylglycine (ALAGLY1c), EC 3.4.11.23
   L-alanylglycine + Water <-> L-alanine + Glycine  (cytoplasm)
   Genes: K814_RS09160 or K814_RS06230 or K814_RS01405 or K814_RS20605

5. Hydrolysis of L-alanyl-L-histidine (ALAHIS1c), EC 3.4.11.23
   L-alanyl-L-histidine + Water <-> L-alanine + L-histidine  (cytoplasm)
   Genes: K814_RS06230 or K814_RS09160 or K814_RS01405 or K814_RS20605

6. Hydrolysis of L-alanyl-L-leucine (ALALEU1c), EC 3.4.11.23
   L-alanyl-L-leucine + Water <-> L-alanine + L-leucine  (cytoplasm)
   Genes: K814_RS09160 or K814_RS06230 or K814_RS01405 or K814_RS20605

7. Hydrolysis of L-alanyl-L-threonine (ALATHR1c), EC 3.4.11.23
   L-alanyl-L-threonine + Water <-> L-alanine + L-threonine  (cytoplasm)
   Genes: K814_RS09160 or K814_RS06230 or K814_RS01405 or K814_RS20605

8. Hydrolysis of L-methionyl-L-alanine (METALA1c), EC 3.4.11.23
   Water + L-methionyl-L-alanine <-> L-alanine + L-methionine  (cytoplasm)
   Genes: K814_RS06230 or K814_RS09160 or K814_RS01405 or K814_RS20605

9. Hydrolysis of Glycyl-L-methionine (GLYMET1c), EC 3.4.11.23
   Glycyl-L-methionine + Water <-> Glycine + L-methionine  (cytoplasm)
   Genes: K814_RS06230 or K814_RS09160 or K814_RS01405 or K814_RS20605

10. Hydrolysis of Glycyl-L-asparagine (GLYASN1c), EC 3.4.11.23
   Glycyl-L-asparagine + Water <-> L-asparagine + Glycine  (cytoplasm)
   Genes: K814_RS06230 or K814_RS09160 or K814_RS01405 or K814_RS20605

11. Hydrolysis of Glycyl-L-aspartate (GLYASP1c), EC 3.4.11.23
   Glycyl-L-aspartate + Water <-> L-aspartate + Glycine  (cytoplasm)
   Genes: K814_RS09160 or K814_RS06230 or K814_RS01405 or K814_RS20605

12. Hydrolysis of Glycyl-L-glutamine (GLYGLN1c), EC 3.4.11.23
   Glycyl-L-glutamine + Water <-> L-glutamine + Glycine  (cytoplasm)
   Genes: K814_RS06230 or K814_RS09160 or K814_RS01405 or K814_RS20605

13. Hydrolysis of Glycyl-L-glutamate (GLYGLU1c), EC 3.4.11.23
   Glycyl-L-glutamate + Water <-> L-glutamate + Glycine  (cytoplasm)
   Genes: K814_RS06230 or K814_RS09160 or K814_RS01405 or K814_RS20605

14. Hydrolysis of Glycylleucine (GLYLEUHYDROc), EC 3.4.11.2
   Glycylleucine + Water <-> Glycine + L-leucine  (cytoplasm)
   Genes: K814_RS06230 or K814_RS09160 or K814_RS01405 or K814_RS20605

15. Hydrolysis of Glycylphenylalanine (GLYPHEHYc), EC 3.4.11.2
   Glycylphenylalanine + Water <-> Glycine + L-phenylalanine  (cytoplasm)
   Genes: K814_RS09160 or K814_RS06230 or K814_RS01405 or K814_RS20605

16. Hydrolysis of Prolylglycine (GLYPROPRO1c), EC 3.4.13.18
   Glycylproline + Water <-> Glycine + L-proline  (cytoplasm)
   Genes: K814_RS06230 or K814_RS09160 or K814_RS01405 or K814_RS20605

17. Hydrolysis of Glycyl-L-tyrosine (GLYTYR1c), EC 3.4.11.23
   Glycyl-L-tyrosine + Water <-> Glycine + L-tyrosine  (cytoplasm)
   Genes: K814_RS09160 or K814_RS06230 or K814_RS01405 or K814_RS20605

18. Gly-Cys aminopeptidase (AMPTASEGC)
   Gly-Cys + Water -> L-cysteine + Glycine  (cytoplasm)
   Genes: K814_RS09160 or K814_RS06230 or K814_RS01405 or K814_RS20605